Lactobacillus acetotolerans strain UBA4970 (Tjmoutinho/Lactobacillus): Retinol metabolism
Organism: Lactobacillus acetotolerans
4 reactions and 2 genes.
The model file names no subsystems; reactions are grouped by the subsystem or pathway that their identifiers have in BiGG, VMH, KEGG or MetaCyc, so a group may be only a fragment of its pathway.

1. Palmitoyl-CoA:retinol O-acyltransferase (rxn01701_c), EC 2.3.1.76
   Palmitoyl-CoA + Retinol <=> CoA + Retinol palmitate  (cytosol)
   Genes: 1600_._13_._peg_._1176

2. Acyl-CoA:retinol O-acyltransferase (rxn06160_c), EC 2.3.1.76
   Retinol + Acyl-CoA <=> CoA + H+ + Retinyl ester  (cytosol)
   Genes: 1600_._13_._peg_._1176

3. Retinol:NAD+ oxidoreductase (rxn01530_c), EC 1.1.1.1, 1.1.1.105
   NAD + Retinol <=> NADH + H+ + Retinal  (cytosol)
   Genes: 1600_._13_._peg_._1052

4. Palmitoyl-CoA:retinol O-acyltransferase (rxn11892_c), EC 2.3.1.76
   Palmitoyl-CoA + 11-cis-Retinol <=> CoA + 11-cis-Retinyl palmitate  (cytosol)
   Genes: 1600_._13_._peg_._1176

Genes: 1600_._13_._peg_._1176, 1600_._13_._peg_._1052